2702.108 (emmamglass/Gardnerella_Pangenome): Exchange and demand reactions
Organism: Gardnerella vaginalis
44 reactions.

Boundary reactions, extracellular, both ways: Mg; Ca2+; Fe2+; 4MOP; Cl-; Mn2+; K+; TPP; Dethiobiotin; Na+; Squalene 2,3-oxide; 3MOP; FADH2; L-Histidine; Co3+; Tetrathionate; methymenaquinol 7; O2; H+; Phosphate; L-Alanine; L-Arginine; L-Asparagine; L-Aspartate; L-Cysteine; L-Glutamine; L-Glutamate; Glycine; L-Isoleucine; L-Leucine; L-Lysine; L-Methionine; L-Phenylalanine; L-Proline; L-Serine; L-Threonine; L-Tryptophan; L-Tyrosine; L-Valine; D-Glucose; Co2+; N2; Nitrite.

Boundary reactions, cytosol, leaves the system: Biomass.